The Consensus Genome-Scale Metabolic Model of Yeast (hongzhonglu/digital_cell_course): Pyrimidine metabolism
Organism: Saccharomyces cerevisiae S288C
47 reactions and 32 genes.

1. carbamoyl-phosphate synthase (glutamine-hydrolysing), EC 2.1.3.2, 6.3.5.5
   2 ATP + bicarbonate + H2O + L-glutamine => 2 ADP + carbamoyl phosphate + 2 H+ + L-glutamate + phosphate  (cytoplasm)
   Genes: URA2 and CPA2 and CPA1

2. aspartate carbamoyltransferase, EC 2.1.3.2, 6.3.5.5
   carbamoyl phosphate + L-aspartate => H+ + N-carbamoyl-L-aspartate + phosphate  (cytoplasm)
   Genes: URA2

3. dihydroorotase, EC 3.5.2.3
   (S)-dihydroorotate + H2O <=> H+ + N-carbamoyl-L-aspartate  (cytoplasm)
   Genes: URA4
   Evidence: PMID 2897615

4. dCMP deaminase, EC 3.5.4.12
   dCMP + H+ + H2O <=> ammonium + dUMP  (cytoplasm)
   Genes: DCD1

5. thymidylate synthase, EC 2.1.1.45
   5,10-methylenetetrahydrofolate + dUMP => dihydrofolic acid + dTMP  (cytoplasm)
   Genes: CDC21

6. 5'-nucleotidase (dTMP)
   dTMP + H2O => phosphate + thymidine  (cytoplasm)
   Genes: YGK1 or YBR242W

7. thymidine kinase (ATP:thymidine)
   ATP + thymidine => ADP + dTMP + H+  (cytoplasm)

8. uridylate kinase (dUMP), EC 2.7.4.14
   ATP + dUMP => ADP + dUDP  (cytoplasm)
   Genes: URA6

9. 5'-nucleotidase (dUMP)
   dUMP + H2O => 2'-deoxyuridine + phosphate  (cytoplasm)

10. deoxyuridine kinase (ATP:deoxyuridine)
   2'-deoxyuridine + ATP => ADP + dUMP + H+  (cytoplasm)

11. dihydoorotic acid dehydrogenase, EC 1.3.98.1
   (S)-dihydroorotate + fumarate => orotate + succinate  (cytoplasm)
   Genes: URA1
   Evidence: PMID 1409592

12. orotate phosphoribosyltransferase, EC 2.4.2.10
   diphosphate + orotidine 5'-(dihydrogen phosphate) <=> orotate + PRPP  (cytoplasm)
   Genes: URA5 or URA10

13. uracil phosphoribosyltransferase, EC 2.4.2.9
   PRPP + uracil => diphosphate + UMP  (cytoplasm)
   Genes: FUR1

14. UMP kinase, EC 2.7.4.14
   ATP + UMP => ADP + UDP  (cytoplasm)
   Genes: URA6

15. nucleoside diphosphatase, EC 3.6.1.5
   H2O + UDP => H+ + phosphate + UMP  (cytoplasm)
   Genes: YND1
   Evidence: PMID 10409709

16. nucleoside diphosphatase, EC 3.6.1.42
   H2O + UDP => H+ + phosphate + UMP  (Golgi)
   Genes: GDA1

17. nucleoside-diphosphate kinase (ATP:UDP), EC 2.7.4.6
   ATP + UDP => ADP + UTP  (cytoplasm)
   Genes: YNK1

18. CTP synthase (glutamine), EC 6.3.4.2
   ATP + H2O + L-glutamine + UTP => ADP + CTP + 2 H+ + L-glutamate + phosphate  (cytoplasm)
   Genes: URA7 or URA8

19. nucleoside triphosphatase, EC 3.6.1.5
   CTP + H2O => CDP + H+ + phosphate  (cytoplasm)
   Genes: YND1

20. nucleoside diphosphatase, EC 3.6.1.5
   CDP + H2O => CMP + H+ + phosphate  (cytoplasm)
   Genes: YND1

21. nucleoside diphosphate kinase, EC 2.7.4.6
   ATP + CDP => ADP + CTP  (cytoplasm)
   Genes: YNK1

22. ribonucleoside-triphosphate reductase (CTP)
   CTP + H+ + TRX1 => dCTP + H2O + TRX1 disulphide  (cytoplasm)
   Genes: TRX2
   Note: alternative MetaNetX ID MNXR137378 (PR #220) | model.S(601,742) curated (PR #222)

23. dCTP deaminase, EC 3.5.4.12
   dCTP + H+ + H2O => ammonium + dUTP  (cytoplasm)
   Genes: DCD1

24. dUTP diphosphatase, EC 3.6.1.23
   dUTP + H2O => diphosphate + dUMP + H+  (cytoplasm)
   Genes: HAM1 or DUT1

25. ribonucleotide reductase, EC 1.17.4.1
   CDP + H+ + TRX1 => dCDP + H2O + TRX1 disulphide  (cytoplasm)
   Genes: RNR1 or RNR4 or RNR3 or RNR2
   Note: alternative MetaNetX ID MNXR137339 (PR #220) | model.S(601,747) curated (PR #222)

26. cytidylate kinase (dCMP)
   ATP + dCMP <=> ADP + dCDP  (cytoplasm)
   Genes: URA6

27. CTP synthase (NH3), EC 6.3.4.2
   ammonium + ATP + UTP => ADP + CTP + 2 H+ + phosphate  (cytoplasm)
   Genes: URA7 or URA8

28. nucleoside triphosphatase, EC 3.6.1.5
   H2O + UTP => H+ + phosphate + UDP  (cytoplasm)
   Genes: YND1
   Evidence: PMID 10409709

29. ribonucleoside-triphosphate reductase (UTP)
   H+ + UTP + TRX1 => dUTP + H2O + TRX1 disulphide  (cytoplasm)
   Genes: TRX2
   Note: alternative MetaNetX ID MNXR137379 (PR #220) | model.S(601,744) curated (PR #222)

30. orotidine-5'-phosphate decarboxylase, EC 4.1.1.23
   H+ + orotidine 5'-(dihydrogen phosphate) => CO2 + UMP  (cytoplasm)
   Genes: URA3

31. ribonucleotide reductase, EC 1.17.4.1
   CDP + H+ + TRX1 => dCDP + H2O + TRX1 disulphide  (nucleus)
   Genes: RNR1 or RNR4 or RNR3 or RNR2
   Note: alternative MetaNetX ID MNXR137339 (PR #220) | model.S(607,748) curated (PR #222)

32. UMP kinase, EC 2.7.4.14
   ATP + UMP => ADP + UDP  (nucleus)
   Genes: URA6

33. uridylate kinase (dUMP), EC 2.7.4.14
   ATP + dUMP => ADP + dUDP  (nucleus)
   Genes: URA6

34. 5'-nucleotidase (dCMP)
   dCMP + H2O => deoxycytidine + phosphate  (cytoplasm)
   Genes: YGK1 or YBR242W

35. CMP nucleosidase
   CMP + H2O => cytosine + ribose-5-phosphate  (cytoplasm)

36. cytosine deaminase, EC 3.5.4.1
   cytosine + H+ + H2O => ammonium + uracil  (cytoplasm)
   Genes: FCY1

37. yUMP synthetase, EC 5.4.99.-, 5.4.99.25, 5.4.99.44, 5.4.99.45
   ribose-5-phosphate + uracil <=> H2O + pseudouridine 5'-phosphate  (cytoplasm)
   Genes: DEG1 or PUS2 or PUS4 or PUS1

38. pyrimidine-nucleoside phosphorylase (uracil)
   phosphate + uridine <=> alpha-D-ribose 1-phosphate(2-) + uracil  (cytoplasm)

39. cytidylate kinase (CMP)
   ATP + CMP => ADP + CDP  (cytoplasm)
   Genes: URA6

40. alkaline phosphatase, EC 3.1.3.-
   H2O + uridine 2'-phosphate => phosphate + uridine  (cytoplasm)
   Note: added after the Biolog update (PR #149); rhea:37355;uridine 2'-phosphate_P Source

41. uridine hydrolase, EC 3.2.2.3
   H2O + uridine => D-ribose + uracil  (cytoplasm)
   Genes: URH1
   Evidence: PMID 23670538

42. Uridine 3'-monophosphate phosphohydrolase, EC 3.1.3.6
   H2O + 3'-UMP => phosphate + uridine  (cytoplasm)
   Note: added after the Biolog update (PR #149); rhea:27890;3'-UMP_P Source

43. alkaline phosphatase, EC 3.1.3.-
   H2O + cytidine 2'-phosphate => cytidine + phosphate  (cytoplasm)
   Note: added after the Biolog update (PR #149); rhea:37351;cytidine 2'-phosphate_P Source

44. cytidine nucleosidase, EC 3.2.2.3
   cytidine + H2O => cytosine + D-ribose  (cytoplasm)
   Genes: URH1
   Note: New rxns from databases curation (PR #304)

45. deoxynucleotide 3'-phosphatase, EC 3.1.3.34
   H2O + thymidine 3'-monophosphate => phosphate + thymidine  (cytoplasm)
   Note: added after the Biolog update (PR #149); rhea:37247;thymidine 3'-monophosphate_P Source

46. nucleotide-specific phosphatase (thymidine 5'-monophosphate)
   H2O + thymidine 5'-monophosphate => phosphate + thymidine  (cytoplasm)
   Note: added after the Biolog update (PR #149); thymidine 5'-monophosphate_P Source

47. 5-methylcytosine deaminase, EC 3.5.4.1
   H+ + H2O + 5-methylcytosine => ammonium + thymine  (cytoplasm)
   Genes: FCY1
   Note: New rxns from databases curation (PR #304)